A KEGG organism pathway
Organism: Mediterraneibacter gnavus (Prokaryotes > Bacteria > Clostridia > Mediterraneibacter)
Projected from a reference pathway through KEGG orthologs, so not all of it need apply to this organism.

[Reactions]
  Hydrogen sulfide => L-Cysteine. O-Acetyl-L-serine + Hydrogen sulfide <=> L-Cysteine + Acetate (R00897, EC 2.5.1.47). Catalysed by cysteine synthase: cysK (RGna_01000).

[Other genes on the map]
  RGna_17395: nitrite/sulfite reductase [K00392; EC 1.8.7.1]

The pathway described above: Sulfur cycle - Mediterraneibacter gnavus
KEGG pathway rgn01320
Class: Pathway map

[Modules complete in this genome]
  Cysteine biosynthesis, serine => cysteine (M00021)
